beta-alanine biosynthesis II in an organism or community that the file does not name
Subsystem of GCA_003269275.1 (dienerlab/2026_strain_course), a genome-scale metabolic model of an organism or community that the file does not name. It holds 7 reactions and 2 genes.

reaction | equation | compartment | EC | gene rule | PMID
rxn00656_c0: L-Alanine:3-oxopropanoate aminotransferase | L-Alanine + 3-Oxopropanoate <=> Pyruvate + beta-Alanine | cytosol | 2.6.1.18 | QLTS01000006_1_109 | -
rxn02925_c0: L-Alanine:3-oxopropanoate aminotransferase | L-Alanine + 3-Oxo-2-methylpropanoate <=> Pyruvate + L-3-Amino-isobutyrate | cytosol | 2.6.1.18 | QLTS01000006_1_109 | -
rxn00673_c0: Propanoyl-CoA:(acceptor) 2,3-oxidoreductase | 2 H+ + FAD + Propionyl-CoA => Acrylyl-CoA + FADH2 | cytosol | 1.3.8.1 | QLTS01000006_1_89 | -
rxn00872_c0: Butanoyl-CoA:oxygen 2-oxidoreductase | FADH2 + Crotonyl-CoA => H+ + FAD + Butyryl-CoA | cytosol | 1.3.8.1 | QLTS01000006_1_89 | -
rxn01923_c0: 2-Methylpropanoyl-CoA:oxygen 2,3-oxidoreductase | O2 + 2 Isobutyryl-CoA => 2 H2O + 2 Methacrylyl-CoA | cytosol | 1.3.8.1 | QLTS01000006_1_89 | -
rxn02268_c0: (S)-2-methylbutanoyl-CoA:oxygen 2,3-oxidoreductase | O2 + 2 2-Methylbutyryl-CoA => 2 H2O + 2 Tiglyl-CoA | cytosol | 1.3.8.1 | QLTS01000006_1_89 | -
rxn03251_c0: Hexanoyl-CoA:(acceptor) 2,3-oxidoreductase | H+ + FAD + Hexanoyl-CoA <=> FADH2 + (2E)-Hexenoyl-CoA | cytosol | 1.3.8.1 | QLTS01000006_1_89 | -

Genes: QLTS01000006_1_109, QLTS01000006_1_89